Terpenoid backbone biosynthesis in Aggregatibacter aphrophilus (strain NJ8700)
Subsystem of Path2Models BMID000000140465, a genome-scale metabolic model of Aggregatibacter aphrophilus (strain NJ8700). It holds 15 reactions and 21 genes.
The model assigns no subsystems; reactions are grouped by the KEGG pathway of their KEGG reaction, so a group may be only a fragment of its pathway. Arrows are two-way because the pipeline did not curate directions.

1. 1-Deoxy-D-xylulose-5-phosphate pyruvate-lyase (carboxylating), EC 2.2.1.7
   H(+) + pyruvate + D-glyceraldehyde 3-phosphate ⇌ CO(2) + 1-deoxy-D-xylulose 5-phosphate(2-)  (intracellular)
   Genes: NT05HA_0727 or MetaCyc_GHVL_710_MONOMER

2. 1-Deoxy-D-xylulose-5-phosphate isomeroreductase, EC 1.1.1.267
   H(+) + NADPH + 1-deoxy-D-xylulose 5-phosphate(2-) ⇌ 2-C-methyl-D-erythritol 4-phosphate(2-) + NADP(+)  (intracellular)
   Genes: NT05HA_1558 or MetaCyc_GHVL_1518_MONOMER or MetaCyc_GHVL_1519_MONOMER

3. CTP: 2-C-Methyl-D-erythritol 4-phosphate cytidylyltransferase, EC 2.7.7.60
   H(+) + diphosphate(3-) + 4-CDP-2-C-methyl-D-erythritol(2-) ⇌ H(+) + 2-C-methyl-D-erythritol 4-phosphate(2-) + CTP(3-)  (intracellular)
   Genes: NT05HA_1951 or NT05HA_0185 or MetaCyc_GHVL_1914_MONOMER

4. dimethyallyl diphosphate:NADP+ oxidoreductase, EC 1.17.1.2
   Dimethylallyl diphosphate + H2O + NADP(+) ⇌ H(+) + NADPH + 1-hydroxy-2-methyl-2-(E)-butenyl 4-diphosphate  (intracellular)
   Genes: NT05HA_2348 or MetaCyc_GHVL_2308_MONOMER

5. (E)-4-hydroxy-3-methylbut-2-en-1-yl-diphosphate:oxidized ferredoxin oxidoreductase (hydrating), EC 1.17.7.1
   H(+) + 2-C-methyl-D-erythritol 2,4-cyclic diphosphate(2-) + 2 reduced ferredoxin ⇌ 2 oxidized ferredoxin + H2O + 1-hydroxy-2-methyl-2-(E)-butenyl 4-diphosphate  (intracellular)
   Genes: NT05HA_0010 or MetaCyc_GHVL_11_MONOMER

6. R08210, EC 1.17.1.2
   Dimethylallyl diphosphate + H2O + NAD(+) ⇌ H(+) + NADH(2-) + 1-hydroxy-2-methyl-2-(E)-butenyl 4-diphosphate  (intracellular)
   Genes: NT05HA_2348

7. isopentenyl-diphosphate:NAD(P)+ oxidoreductase, EC 1.17.1.2
   H2O + NADP(+) + Isopentenyl diphosphate ⇌ H(+) + NADPH + 1-hydroxy-2-methyl-2-(E)-butenyl 4-diphosphate  (intracellular)
   Genes: NT05HA_2348 or MetaCyc_GHVL_2308_MONOMER

8. isopentenyl-diphosphate:NAD+ oxidoreductase, EC 1.17.1.2
   H2O + NAD(+) + Isopentenyl diphosphate ⇌ H(+) + NADH(2-) + 1-hydroxy-2-methyl-2-(E)-butenyl 4-diphosphate  (intracellular)
   Genes: NT05HA_2348

9. 2-Phospho-4-(cytidine 5'-diphospho)-2-C-methyl-D-erythritol CMP-lyase (cyclizing), EC 4.6.1.12
   4-CDP-2-C-methyl-D-erythritol 2-phosphate ⇌ 2-C-methyl-D-erythritol 2,4-cyclic diphosphate(2-) + CMP  (intracellular)
   Genes: NT05HA_1952 or MetaCyc_GHVL_1915_MONOMER

10. Isopentenyl-diphosphate delta3-delta2-isomerase, EC 5.3.3.2
   Dimethylallyl diphosphate ⇌ Isopentenyl diphosphate  (intracellular)

11. GPPSYN-RXN, EC 2.5.1.1, 2.5.1.10, 2.5.1.29
   Dimethylallyl diphosphate + Isopentenyl diphosphate ⇌ Geranyl diphosphate + diphosphate(3-)  (intracellular)
   Genes: NT05HA_0728

12. Geranyl-diphosphate:isopentenyl-diphosphate geranyltrans-transferase, EC 2.5.1.1, 2.5.1.10, 2.5.1.29
   Geranyl diphosphate + Isopentenyl diphosphate ⇌ diphosphate(3-) + Farnesyl diphosphate  (intracellular)
   Genes: NT05HA_0728 or MetaCyc_GHVL_711_MONOMER

13. (2E,6E)-farnesyl-diphosphate:isopentenyl-diphosphate cistransferase (adding 8 isopentenyl units), EC 2.5.1.31
   Farnesyl diphosphate + 8 Isopentenyl diphosphate ⇌ 8 diphosphate(3-) + Undecaprenyl diphosphate  (intracellular)
   Genes: NT05HA_1556 or MetaCyc_GHVL_1517_MONOMER

14. (2E,6E)-farnesyl-diphosphate:isopentenyl-diphosphate farnesyltranstransferase (adding 5 isopentenyl units), EC 2.5.1.90
   Farnesyl diphosphate + 5 Isopentenyl diphosphate ⇌ 5 diphosphate(3-) + all-trans-Octaprenyl diphosphate  (intracellular)
   Genes: NT05HA_1375 or MetaCyc_GHVL_1339_MONOMER

15. ATP:4-(Cytidine 5'-diphospho)-2-C-methyl-D-erythritol 2-phosphotransferase, EC 2.7.1.148
   H(+) + 4-CDP-2-C-methyl-D-erythritol 2-phosphate + ADP ⇌ 4-CDP-2-C-methyl-D-erythritol(2-) + ATP  (intracellular)
   Genes: MetaCyc_GHVL_140_MONOMER

Genes: NT05HA_0727, MetaCyc_GHVL_710_MONOMER, NT05HA_1558, MetaCyc_GHVL_1518_MONOMER, MetaCyc_GHVL_1519_MONOMER, NT05HA_1951, NT05HA_0185, MetaCyc_GHVL_1914_MONOMER, NT05HA_1952, MetaCyc_GHVL_1915_MONOMER, NT05HA_0010, MetaCyc_GHVL_11_MONOMER, NT05HA_2348, MetaCyc_GHVL_2308_MONOMER, NT05HA_0728, MetaCyc_GHVL_711_MONOMER, NT05HA_1556, MetaCyc_GHVL_1517_MONOMER, NT05HA_1375, MetaCyc_GHVL_1339_MONOMER, MetaCyc_GHVL_140_MONOMER